blankName (saracardoso/Metabolic_Models): Glucocorticoid biosynthesis
Organism: Homo sapiens
11 reactions and 8 genes.

reaction | equation | compartment | EC | gene rule | PMID
MAR01979 | NAD+ + pregnenolone → H+ + NADH + pregn-5-ene-3,20-dione | cytosol | 1.1.1.145 | HSD3B1 or HSD3B2 | 2243100, 2770297, 1944309, 12832414 Closed in the default model.
MAR01980 | pregn-5-ene-3,20-dione → progesterone | cytosol | 5.3.3.1 | HSD3B1 or HSD3B2 | 2243100, 2770297, 1944309, 12832414 Closed in the default model.
MAR01981 | H+ + NADPH + O2 + progesterone → 17alpha-hydroxyprogesterone + H2O + NADP+ | cytosol | 1.14.99.9 | CYP17A1 | 10406467
MAR01985 | 17alpha-hydroxyprogesterone + NADPH + O2 → 4-androstene-3,17-dione + acetate + H2O + NADP+ | cytosol | 1.14.99.- | CYP17A1 or BCO2 | 7578007, 10049998, 10049998, 7578007
MAR01988 | 17alpha-hydroxyprogesterone + H+ + NADPH + O2 → 11-deoxycortisol + H2O + NADP+ | cytosol | 1.14.99.10 | CYP21A2 | 3487786, 3038528 Closed in the default model.
MAR01987 | 17alpha-hydroxyprogesterone + NADPH + O2 ⇌ 4-androstene-3,17-dione + acetate + H2O + NADP+ | endoplasmic reticulum | 1.14.99.- | CYP17A1 or BCO2 | 7578007, 10049998, 10049998, 7578007
MAR01995 | 11-deoxycortisol + H+ + NADPH + O2 → cortisol + H2O + NADP+ | mitochondria | 1.14.15.4 | CYP11B1 or CYP11B2 | 2592361, 1741400, 9536209 Closed in the default model.
MAR02000 | cortisol + H+ + 2 NADPH + O2 → 11beta-hydroxyandrost-4-ene-3,17-dione + acetate + 2 H2O + 2 NADP+ | mitochondria | 1.14.15.4, 1.14.99.- | CYP17A1 or CYP11B1 or CYP11B2 or BCO2 | 10049998
MAR01996 | cortisol + NADP+ → cortisone + H+ + NADPH | cytosol | 1.1.1.146 | HSD11B1 | 1885595
MAR01999 | cortisol + H+ + 2 NADPH + O2 → 11beta-hydroxyandrost-4-ene-3,17-dione + acetate + 2 H2O + 2 NADP+ | cytosol | 1.14.15.4, 1.14.99.9 | CYP17A1 or CYP11B1 or CYP11B2 or BCO2 | 10049998
MAR02001 | cortisol + H+ + 2 NADPH + O2 → 11beta-hydroxyandrost-4-ene-3,17-dione + acetate + 2 H2O + 2 NADP+ | endoplasmic reticulum | 1.14.15.4, 1.14.99.- | CYP17A1 or CYP11B1 or CYP11B2 or BCO2 | 10049998

Genes: HSD3B1, HSD3B2, CYP17A1, BCO2, CYP21A2, CYP11B1, CYP11B2, HSD11B1